One subsystem of SRR9206484.asm1 (Gibbons-Lab/2021_microbiome_course_data), a genome-scale metabolic model of an organism or community that the file does not name: 7 reactions and 8 genes.
The model file names no subsystems; reactions are grouped by the subsystem or pathway that their identifiers have in BiGG, VMH, KEGG or MetaCyc, so a group may be only a fragment of its pathway.

1. CHOLD3
   Choline + Nicotinamide adenine dinucleotide phosphate → Betaine aldehyde + H+ + Nicotinamide adenine dinucleotide phosphate - reduced  (cytosol)
   Genes: k141_47_61

2. Betaine-aldehyde dehydrogenase, EC 1.2.1.8
   Betaine aldehyde + H2O + Nicotinamide adenine dinucleotide → Glycine betaine + 2 H+ + Nicotinamide adenine dinucleotide - reduced  (cytosol)
   Rhea 15305, 15306; KEGG R02565; MetaNetX MNXR96237

3. Glycine-cleavage complex, EC 1.4.4.2
   Glycine + H+ + Lipoylprotein S2X → S Aminomethyldihydrolipoylprotein CH6NS2X + CO2  (cytosol)
   Genes: k141_19_42 or (k141_19_42 and k141_70_14) or (k141_19_42 and k141_81_12 and k141_92_76)
   KEGG R03425; MetaNetX MNXR100067

4. 2-Oxobutanoate dehydrogenase, cytosolic
   2-Oxobutanoate + Coenzyme A + Nicotinamide adenine dinucleotide → CO2 + Nicotinamide adenine dinucleotide - reduced + Propanoyl-CoA  (cytosol)
   Genes: k141_56_64 or k141_92_76
   Rhea 33223, 33224; MetaNetX MNXR102133

5. SERDA
   L-Serine → 2-aminoprop-2-enoate + H2O + H+  (cytosol)
   Genes: k141_36_20

6. APDH
   2-aminoprop-2-enoate + H2O + H+ → Ammonium + Pyruvate  (cytosol)

7. Serine racemase, EC 5.1.1.10, 5.1.1.18
   L-Serine ⇌ D-Serine  (cytosol)
   Genes: k141_116_19
   Rhea 10980, 10981; KEGG R00589; MetaNetX MNXR104348

Subsystem: Glycine, serine and threonine metabolism